Vanee2010 - Genome-scale metabolic model of Cryptosporidium hominis (iNV213) (maureencarey/paradigm): Transport
Organism: an organism or community that the file does not name
126 reactions.
The model file names no subsystems; reactions are grouped by the subsystem or pathway that their identifiers have in BiGG, VMH, KEGG or MetaCyc, so a group may be only a fragment of its pathway.

- 4abz [extracellular] → 4abz [cytoplasm]. R_4abzt, no gene assigned.
- a-D-glucos [extracellular] → a-D-glucos [cytoplasm]. R_a_D_glucost, no gene assigned.
- acac [cytoplasm] → acac [extracellular]. R_acact, no gene assigned.
- acald [cytoplasm] → acald [extracellular]. R_acaldt, no gene assigned.
- aceton [cytoplasm] → aceton [extracellular]. R_acetont, no gene assigned.
- ac [cytoplasm] ⇌ ac [extracellular]. R_act, no gene assigned.
- adn [extracellular] → adn [cytoplasm]. R_adnt, no gene assigned.
- ad [extracellular] → ad [cytoplasm]. R_adt, no gene assigned.
- ala-L [extracellular] → ala-L [cytoplasm]. R_ala_Lt, no gene assigned.
- amet [extracellular] → amet [cytoplasm]. R_amett, no gene assigned.
- arab-D [extracellular] → arab-D [cytoplasm]. R_arab_Dt, no gene assigned.
- arg-L [extracellular] → arg-L [cytoplasm]. R_arg_Lt, no gene assigned.
- ascb-L [extracellular] → ascb-L [cytoplasm]. R_ascb_Lt, no gene assigned.
- asn-L [extracellular] → asn-L [cytoplasm]. R_asn_Lt, no gene assigned.
- asp-L [extracellular] → asp-L [cytoplasm]. R_asp_Lt, no gene assigned.
- atp [cytoplasm] + h2o [cytoplasm] + h [cytoplasm] → adp [cytoplasm] + 2 h [extracellular] + pi [cytoplasm]. H+-exporting ATPase (EC 3.6.3.6), no gene assigned.
- avite1 [extracellular] → avite1 [cytoplasm]. R_avite1t, no gene assigned.
- b-D-glucos [extracellular] → b-D-glucos [cytoplasm]. R_b_D_glucost, no gene assigned.
- btn [extracellular] → btn [cytoplasm]. R_btnt, no gene assigned.
- ca2 [extracellular] → ca2 [cytoplasm]. R_ca2t, no gene assigned.
- cd2 [extracellular] → cd2 [cytoplasm]. R_cd2t, no gene assigned.
- cellobios [extracellular] → cellobios [cytoplasm]. R_cellobiost, no gene assigned.
- cellulos [extracellular] → cellulos [cytoplasm]. R_cellulost, no gene assigned.
- chol [extracellular] → chol [cytoplasm]. R_cholt, no gene assigned.
- chsterol [extracellular] → chsterol [cytoplasm]. R_chsterolt, no gene assigned.
- cl [extracellular] → cl [cytoplasm]. R_clt, no gene assigned.
- co2 [cytoplasm] ⇌ co2 [extracellular]. R_co2t, no gene assigned.
- coa [extracellular] → coa [cytoplasm]. R_coat, no gene assigned.
- csn [extracellular] → csn [cytoplasm]. R_csnt, no gene assigned.
- cu2 [extracellular] → cu2 [cytoplasm]. R_cu2t, no gene assigned.
- 2 ficytC [mitochondria] + 2 h [mitochondria] + q10h2 [mitochondria] → 2 focytC [mitochondria] + 4 h [cytoplasm] + q10 [mitochondria]. R_CYOR-u10m, no gene assigned.
- cys-L [extracellular] → cys-L [cytoplasm]. R_cys_Lt, no gene assigned.
- cytd [extracellular] → cytd [cytoplasm]. R_cytdt, no gene assigned.
- drib [extracellular] → drib [cytoplasm]. R_dribt, no gene assigned.
- 2 fdred [cytoplasm] + 3 h [cytoplasm] ⇌ 2 fdox [cytoplasm] + h2 [cytoplasm] + h [extracellular]. R_ECHH_1.0, no gene assigned.
- ergst [extracellular] → ergst [cytoplasm]. R_ergstt, no gene assigned.
- etoh [cytoplasm] → etoh [extracellular]. R_etoht, no gene assigned.
- fe2 [extracellular] → fe2 [cytoplasm]. R_fe2t, no gene assigned.
- fe3 [extracellular] → fe3 [cytoplasm]. R_fe3t, no gene assigned.
- fmn [extracellular] → fmn [cytoplasm]. R_fmnt, no gene assigned.
- fol [extracellular] → fol [cytoplasm]. R_folt, no gene assigned.
- for [cytoplasm] → for [extracellular]. R_fort, no gene assigned.
- fru [extracellular] → fru [cytoplasm]. R_frut, no gene assigned.
- fum [cytoplasm] ⇌ fum [extracellular]. R_fumt, no gene assigned.
- gal [extracellular] → gal [cytoplasm]. R_galt, no gene assigned.
- glc-D [extracellular] → glc-D [cytoplasm]. R_glc_Dt, no gene assigned.
- gln-L [extracellular] → gln-L [cytoplasm]. R_gln_Lt, no gene assigned.
- glu-L [extracellular] → glu-L [cytoplasm]. R_glu_Lt, no gene assigned.
- gly [extracellular] → gly [cytoplasm]. R_glyt, no gene assigned.
- gsn [extracellular] → gsn [cytoplasm]. R_gsnt, no gene assigned.
- gthrd [extracellular] → gthrd [cytoplasm]. R_gthrdt, no gene assigned.
- gua [extracellular] → gua [cytoplasm]. R_guat, no gene assigned.
- h2o [cytoplasm] ⇌ h2o [extracellular]. R_h2ot, no gene assigned.
- hco3 [cytoplasm] ⇌ hco3 [extracellular]. R_hco3t, no gene assigned.
- his-L [extracellular] → his-L [cytoplasm]. R_his_Lt, no gene assigned.
- h [cytoplasm] → h [extracellular]. R_ht, no gene assigned.
- hxan [extracellular] → hxan [cytoplasm]. R_hxant, no gene assigned.
- ile-L [extracellular] → ile-L [cytoplasm]. R_ile_Lt, no gene assigned.
- inost [extracellular] → inost [cytoplasm]. R_inostt, no gene assigned.
- ins [extracellular] → ins [cytoplasm]. R_inst, no gene assigned.
- k [extracellular] → k [cytoplasm]. R_kt, no gene assigned.
- lac-D [cytoplasm] ⇌ lac-D [extracellular]. R_lac_Dt, no gene assigned.
- lac-L [cytoplasm] ⇌ lac-L [extracellular]. R_lac_Lt, no gene assigned.
- lcts [extracellular] → lcts [cytoplasm]. R_lctst, no gene assigned.
- leu-L [extracellular] → leu-L [cytoplasm]. R_leu_Lt, no gene assigned.
- lys-L [extracellular] → lys-L [cytoplasm]. R_lys_Lt, no gene assigned.
- mal-L [cytoplasm] ⇌ mal-L [extracellular]. R_mal_Lt, no gene assigned.
- malt [extracellular] → malt [cytoplasm]. R_maltt, no gene assigned.
- malttr [extracellular] → malttr [cytoplasm]. R_malttrt, no gene assigned.
- man [extracellular] → man [cytoplasm]. R_mant, no gene assigned.
- met-L [extracellular] → met-L [cytoplasm]. R_met_Lt, no gene assigned.
- mg2 [extracellular] → mg2 [cytoplasm]. R_mg2t, no gene assigned.
- mn2 [extracellular] → mn2 [cytoplasm]. R_mn2t, no gene assigned.
- mobd [extracellular] → mobd [cytoplasm]. R_mobdt, no gene assigned.
- na1 [extracellular] → na1 [cytoplasm]. R_na1t, no gene assigned.
- nac [extracellular] → nac [cytoplasm]. R_nact, no gene assigned.
- h [cytoplasm] + nadh [cytoplasm] + q6 [mitochondria] → nad [cytoplasm] + q6h2 [mitochondria]. R_NADH2-u6cm, no gene assigned.
- nad [extracellular] → nad [cytoplasm]. R_nadt, no gene assigned.
- ncam [extracellular] → ncam [cytoplasm]. R_ncamt, no gene assigned.
- nh4 [cytoplasm] ⇌ nh4 [extracellular]. R_nh4t, no gene assigned.
- ni2 [extracellular] → ni2 [cytoplasm]. R_ni2t, no gene assigned.
- nmn [extracellular] → nmn [cytoplasm]. R_nmnt, no gene assigned.
- o2 [extracellular] → o2 [cytoplasm]. R_o2t, no gene assigned.
- orn [extracellular] → orn [cytoplasm]. R_ornt, no gene assigned.
- orot [cytoplasm] ⇌ orot [extracellular]. R_orott, no gene assigned.
- phe-L [extracellular] → phe-L [cytoplasm]. R_phe_Lt, no gene assigned.
- phem [extracellular] → phem [cytoplasm]. R_phemt, no gene assigned.
- pi [extracellular] → pi [cytoplasm]. R_pit, no gene assigned.
- pnto-R [extracellular] → pnto-R [cytoplasm]. R_pnto_Rt, no gene assigned.
- h2o [cytoplasm] + ppi [cytoplasm] → h [extracellular] + 2 pi [cytoplasm]. Pyrophosphate energized proton pump (EC 3.6.1.1), no gene assigned.
- pro-L [extracellular] → pro-L [cytoplasm]. R_pro_Lt, no gene assigned.
- ptrc [extracellular] → ptrc [cytoplasm]. R_ptrct, no gene assigned.
- pydxn [extracellular] → pydxn [cytoplasm]. R_pydxnt, no gene assigned.
- pydx [extracellular] → pydx [cytoplasm]. R_pydxt, no gene assigned.
- pyr [cytoplasm] ⇌ pyr [extracellular]. R_pyrt, no gene assigned.
- retinol [extracellular] → retinol [cytoplasm]. R_retinolt, no gene assigned.
- rib-D [extracellular] → rib-D [cytoplasm]. R_rib_Dt, no gene assigned.
- ribflv [extracellular] → ribflv [cytoplasm]. R_ribflvt, no gene assigned.
- ser-L [extracellular] → ser-L [cytoplasm]. R_ser_Lt, no gene assigned.
- so4 [extracellular] → so4 [cytoplasm]. R_so4t, no gene assigned.
- spmd [extracellular] → spmd [cytoplasm]. R_spmdt, no gene assigned.
- sprm [extracellular] → sprm [cytoplasm]. R_sprmt, no gene assigned.
- s [extracellular] → s [cytoplasm]. R_st, no gene assigned.
- strch1 [extracellular] → strch1 [cytoplasm]. R_strch1t, no gene assigned.
- strch2 [extracellular] → strch2 [cytoplasm]. R_strch2t, no gene assigned.
- succ [cytoplasm] ⇌ succ [extracellular]. R_succt, no gene assigned.
- sucr [extracellular] → sucr [cytoplasm]. R_sucrt, no gene assigned.
- tcynt [extracellular] → tcynt [cytoplasm]. R_tcyntt, no gene assigned.
- thf [extracellular] → thf [cytoplasm]. R_thft, no gene assigned.
- thm [extracellular] → thm [cytoplasm]. R_thmt, no gene assigned.
- thr-L [extracellular] → thr-L [cytoplasm]. R_thr_Lt, no gene assigned.
- thymd [extracellular] → thymd [cytoplasm]. R_thymdt, no gene assigned.
- thym [extracellular] → thym [cytoplasm]. R_thymt, no gene assigned.
- trp-L [extracellular] → trp-L [cytoplasm]. R_trp_Lt, no gene assigned.
- tyr-L [extracellular] → tyr-L [cytoplasm]. R_tyr_Lt, no gene assigned.
- ura [extracellular] → ura [cytoplasm]. R_urat, no gene assigned.
- urat [extracellular] → urat [cytoplasm]. R_uratt, no gene assigned.
- urea [cytoplasm] → urea [extracellular]. R_ureat, no gene assigned.
- uri [extracellular] → uri [cytoplasm]. R_urit, no gene assigned.
- val-L [extracellular] → val-L [cytoplasm]. R_val_Lt, no gene assigned.
- vitd2 [extracellular] → vitd2 [cytoplasm]. R_vitd2t, no gene assigned.
- xan [extracellular] → xan [cytoplasm]. R_xant, no gene assigned.
- xyl-D [extracellular] → xyl-D [cytoplasm]. R_xyl_Dt, no gene assigned.
- xylt [extracellular] → xylt [cytoplasm]. R_xyltt, no gene assigned.
- zn2 [extracellular] → zn2 [cytoplasm]. R_zn2t, no gene assigned.
- zymst [extracellular] → zymst [cytoplasm]. R_zymstt, no gene assigned.